# Bacterial chemotaxis - Nostoc sp. UHCC 0926
KEGG pathway nosq02030
Organism: Nostoc sp. UHCC 0926 (Prokaryotes > Bacteria > Cyanobacteriota > Nostoc)
Genes are placed on KEGG's reference pathway by orthology. The organism may not use every step.
Only part of this genome's gene assignments is listed here.
Class: Cellular Processes > Cell motility

Interactions and regulation (reference wiring, genes placed by orthology)
* D-Ribose activates PQG02_19845 [rbsB].

Genes
* PQG02_19845: ABC transporter substrate-binding protein [K10439]
